# Cardiolipin Biosynthesis CL(10:0/11:0/15:0/16:0) (SMP0597827)

Organism: Rattus norvegicus
Category: Metabolite Pathway / Metabolic
Propagated by homology from SMP0175993

## Summary
Cardiolipin (CL) is an important component of the inner mitochondrial membrane where it constitutes about 20% of the total lipid composition. It is essential for the optimal function of numerous enzymes that are involved in mitochondrial energy metabolism (Wikipedia). Cardiolipin biosynthesis occurs mainly in the mitochondria, but there also exists an alternative synthesis route for CDP-diacylglycerol that takes place in the endoplasmic reticulum. This second route may supplement this pathway. All membrane-localized enzymes are coloured dark green in the image. First, dihydroxyacetone phosphate (or glycerone phosphate) from glycolysis is used by the cytosolic enzyme glycerol-3-phosphate dehydrogenase [NAD(+)] to synthesize sn-glycerol 3-phosphate. Second, the mitochondrial outer membrane enzyme glycerol-3-phosphate acyltransferase esterifies an acyl-group to the sn-1 position of sn-glycerol 3-phosphate to form 1-acyl-sn-glycerol 3-phosphate (lysophosphatidic acid or LPA). Third, the enzyme 1-acyl-sn-glycerol-3-phosphate acyltransferase converts LPA into phosphatidic acid (PA or 1,2-diacyl-sn-glycerol 3-phosphate) by esterifying an acyl-group to the sn-2 position of the glycerol backbone. PA is then transferred to the inner mitochondrial membrane to continue cardiolipin synthesis. Fourth, magnesium-dependent phosphatidate cytidylyltransferase catalyzes the conversion of PA into CDP-diacylglycerol. Fifth, CDP-diacylglycerol--glycerol-3-phosphate 3-phosphatidyltransferase synthesizes phosphatidylglycerophosphate (PGP). Sixth, phosphatidylglycerophosphatase and protein-tyrosine phosphatase dephosphorylates PGP to form phosphatidylglycerol (PG). Last, cardiolipin synthase catalyzes the synthesis of cardiolipin by transferring a phosphatidyl group from a second CDP-diacylglycerol to PG. It requires a divalent metal cation cofactor.

## References
PMID 15057822, PMID 22673903, PMID 15489334, PMID 15632090